One subsystem of blankName (saracardoso/Metabolic_Models), a genome-scale metabolic model of Homo sapiens: 21 reactions and 24 genes.

- AMP + phytanoyl-CoA + PPi -> ATP + CoA + phytanic acid in the cytosol. MAR03480 (EC 6.2.1.24), encoded by SLC27A2. PMID 11356164, 11356164. KEGG R03631; MetaNetX MNXR103785, MNXR108311. Closed in the default model.
- AMP + phytanoyl-CoA + PPi -> ATP + CoA + phytanic acid in the peroxisome. MAR03482 (EC 6.2.1.24), encoded by SLC27A2. PMID 11356164, 11356164, 10198260. KEGG R03631; MetaNetX MNXR108311. Closed in the default model.
- AKG + O2 + phytanoyl-CoA -> 2-hydroxyphytanoyl-CoA + CO2 + succinate in the peroxisome. MAR03484 (EC 1.14.11.18), encoded by PHYH. PMID 8954107, 8954107, 16186124, 11555634. KEGG R05722; MetaNetX MNXR109782.
- 2-hydroxyphytanoyl-CoA -> 2(S)-pristanal + formyl-CoA in the peroxisome. MAR03486 (EC 4.1.-.-), encoded by HACL1 or KRTAP11-1. PMID 10468558, 10468558, 9166898. MetaNetX MNXR118525.
- 2(S)-pristanal + H2O + NAD+ -> (2R,6S,10S)-pristanate + 2 H+ + NADH in the peroxisome. MAR03488 (EC 1.14.11.18), encoded by PHYH. PMID 9662422, 9662422, 11356164, 11356164. MetaNetX MNXR95747.
- (2R,6S,10S)-pristanate + ATP + CoA <-> (2S)-pristanoyl-CoA + AMP + PPi in the peroxisome. MAR03489 (EC 6.2.1.3), encoded by ACSL4 or ACSBG1 or ACOT2 or ACSL3 or ACSBG2 or SLC27A2 or ACSL1 or ACSL6 or ACOT4 or ACSL5 or MEIKIN. PMID 11356164, 11356164.
- (2R)-pristanoyl-CoA <-> (2S)-pristanoyl-CoA in the peroxisome. MAR03491 (EC 5.1.99.4), encoded by AMACR. PMID 11060344, 11060359, 7649182. Rhea 40450, 40447; MetaNetX MNXR124916.
- (2S)-pristanoyl-CoA + O2 -> H2O2 + trans-2,3-dehydropristanoyl-CoA in the peroxisome. MAR03498 (EC 1.3.3.6), encoded by ACOX3 or ACOX1. PMID 11356164, 9271077, 11356164, 8387517, 8943006, 15599942. MetaNetX MNXR124340.
- H2O + trans-2,3-dehydropristanoyl-CoA -> 3-hydroxypristanoyl-CoA in the peroxisome. MAR03501 (EC 4.2.1.17), encoded by HADHA and EHHADH and ECI1 and ECI2. PMID 11060359, 16385454, 8902629, 9089413. MetaNetX MNXR124341.
- 3-hydroxypristanoyl-CoA + NAD+ -> 3-ketopristanoyl-CoA + H+ + NADH in the peroxisome. MAR03503 (EC 1.1.1.35, 1.1.1.211), encoded by ACAA1 and EHHADH and HSD17B4. PMID 11060359, 16385454, 8902629, 9089413.
- 3-ketopristanoyl-CoA + CoA -> 4,8,12-trimethyltridecanoyl-CoA + propanoyl-CoA in the peroxisome. MAR03505 (EC 2.3.1.154), encoded by ACAA1 and MYO5B. PMID 10706581, 16685654. KEGG R05330; MetaNetX MNXR109488.
- 4,8,12-trimethyltridecanoyl-CoA + O2 -> (4R,8R,12R)-trimethyl-(2E)-tridecenoyl-CoA + H2O2 in the peroxisome. MAR03506 (EC 1.3.3.6), encoded by ACOX3 or ACOX1. PMID 11356164, 9271077, 11356164, 9271077, 9469587.
- (4R,8R,12R)-trimethyl-(2E)-tridecenoyl-CoA + H2O -> 3(R)-hydroxy-(4R,8R,12R)-trimethyl-tridecanoyl-CoA in the peroxisome. MAR03508 (EC 4.2.1.17), encoded by HADHA and EHHADH and ECI1 and ECI2. PMID 11060359, 11060359.
- 3(R)-hydroxy-(4R,8R,12R)-trimethyl-tridecanoyl-CoA + NAD+ -> 3-oxo-(4R,8R,12R)-trimethyl-tridecanoyl-CoA + H+ + NADH in the peroxisome. MAR03509 (EC 1.1.1.35, 1.1.1.211), encoded by ACAA1 and EHHADH and HSD17B4. PMID 11060359, 11060359.
- 3-oxo-(4R,8R,12R)-trimethyl-tridecanoyl-CoA + CoA -> (2R,6R,10R)-trimethyl-hendecanoyl-CoA + acetyl-CoA in the peroxisome. MAR03510 (EC 2.3.1.16), encoded by ACAA1 and MYO5B. PMID 11060359, 11060359.
- (2R,6R,10R)-trimethyl-hendecanoyl-CoA -> (2S,6R,10R)-trimethyl-hendecanoyl-CoA in the peroxisome. MAR03511 (EC 5.1.99.4), encoded by AMACR. PMID 11060359, 11060359.
- (2S,6R,10R)-trimethyl-hendecanoyl-CoA + O2 -> (2S,6R,10R)-trimethyl-(2E)-hendecenoyl-CoA + H2O2 in the peroxisome. MAR03512 (EC 1.3.3.6), encoded by ACOX3 or ACOX1. PMID 11356164, 9271077, 11356164, 9271077.
- (2S,6R,10R)-trimethyl-(2E)-hendecenoyl-CoA + H2O -> 3(R)-hydroxy-(2S,6R,10)-trimethyl-hendecanoyl-CoA in the peroxisome. MAR03513 (EC 4.2.1.17), encoded by HADHA and EHHADH and ECI1 and ECI2. PMID 11060359, 11060359.
- 3(R)-hydroxy-(2S,6R,10)-trimethyl-hendecanoyl-CoA + NAD+ -> 3-oxo-(2S,6R,10R)-trimethyl-hendecanoyl-CoA + H+ + NADH in the peroxisome. MAR03514 (EC 1.1.1.35, 1.1.1.211), encoded by ACAA1 and EHHADH and HSD17B4. PMID 11060359, 11060359.
- 3-oxo-(2S,6R,10R)-trimethyl-hendecanoyl-CoA + CoA -> 4(R),8-dimethyl-nonanoyl-CoA + propanoyl-CoA in the peroxisome. MAR03515 (EC 2.3.1.154), encoded by ACAA1 and MYO5B. PMID 11060359, 11060359.
- (2R)-pristanoyl-CoA + AMP + PPi <-> ATP + CoA + pristanic acid in the peroxisome. MAR03493 (EC 6.2.1.-), encoded by SLC27A2. PMID 11356164, 11356164, 10198260. MetaNetX MNXR103786, MNXR123753.

Subsystem: Beta oxidation of phytanic acid (peroxisomal)